Biosynthesis of amino acids - Euwallacea fornicatus (polyphagous shot-hole borer)
KEGG pathway efor01230
Organism: Euwallacea fornicatus (polyphagous shot-hole borer) (Eukaryotes > Animals > Insects > Coleoptera)
The steps and any description are KEGG's general ones. This genome's genes are matched to them by orthology.
Only part of this genome's gene assignments is listed here.
Class: Pathway map

Glycolysis, core module involving three-carbon compounds (module M00002, complete in this genome):
Step 1: Glycerone phosphate <=> D-Glyceraldehyde 3-phosphate. D-Glyceraldehyde 3-phosphate <=> Glycerone phosphate (R01015, EC 5.3.1.1). Catalysed by triosephosphate isomerase (TIM): Tpi (136342842).
Step 2: D-Glyceraldehyde 3-phosphate <=> 3-Phospho-D-glyceroyl phosphate. D-Glyceraldehyde 3-phosphate + Orthophosphate + NAD+ <=> 3-Phospho-D-glyceroyl phosphate + NADH + H+ (R01061, EC 1.2.1.12). Catalysed by glyceraldehyde 3-phosphate dehydrogenase (phosphorylating): 136340368.
Step 3: 3-Phospho-D-glyceroyl phosphate <=> 3-Phospho-D-glycerate. ATP + 3-Phospho-D-glycerate <=> ADP + 3-Phospho-D-glyceroyl phosphate (R01512, EC 2.7.2.3). Catalysed by phosphoglycerate kinase: Pgk (136344879).
Step 4: 3-Phospho-D-glycerate <=> 2-Phospho-D-glycerate. 2-Phospho-D-glycerate <=> 3-Phospho-D-glycerate (R01518, EC 5.4.2.11). Catalysed by 2,3-bisphosphoglycerate-dependent phosphoglycerate mutase: 136347110.
Step 5: 2-Phospho-D-glycerate <=> Phosphoenolpyruvate. 2-Phospho-D-glycerate <=> Phosphoenolpyruvate + H2O (R00658, EC 4.2.1.11). Catalysed by enolase 1/2/3: Eno (136343489).
Step 6: Phosphoenolpyruvate => Pyruvate. ATP + Pyruvate <=> ADP + Phosphoenolpyruvate (R00200, EC 2.7.1.40). Catalysed by pyruvate kinase: 136345375.

Pentose phosphate pathway, non-oxidative phase, fructose-6P => ribose-5P (module M00007, complete in this genome):
Step 1: D-Fructose 6-phosphate + D-Glyceraldehyde 3-phosphate <=> D-Erythrose 4-phosphate + D-Xylulose 5-phosphate (R01067, EC 2.2.1.1). Catalysed by transketolase: 136347983.
Step 2: D-Erythrose 4-phosphate + D-Fructose 6-phosphate <=> Sedoheptulose 7-phosphate + D-Glyceraldehyde 3-phosphate. Sedoheptulose 7-phosphate + D-Glyceraldehyde 3-phosphate <=> D-Erythrose 4-phosphate + D-Fructose 6-phosphate (R08575, EC 2.2.1.2). Catalysed by transaldolase: Taldo (136349074).
Step 3: Sedoheptulose 7-phosphate + D-Glyceraldehyde 3-phosphate <=> D-Ribose 5-phosphate + D-Xylulose 5-phosphate (R01641, EC 2.2.1.1). Catalysed by transketolase: 136347983.
Step 4: D-Xylulose 5-phosphate <=> D-Ribulose 5-phosphate. D-Ribulose 5-phosphate <=> D-Xylulose 5-phosphate (R01529, EC 5.1.3.1). Catalysed by ribulose-phosphate 3-epimerase: Rpe (136345299).
Step 5: D-Ribulose 5-phosphate <=> D-Ribose 5-phosphate. D-Ribose 5-phosphate <=> D-Ribulose 5-phosphate (R01056, EC 5.3.1.6). Catalysed by ribose 5-phosphate isomerase A: Rpi (136340739).

Citrate cycle, first carbon oxidation, oxaloacetate => 2-oxoglutarate (module M00010, complete in this genome):
Step 1: Oxaloacetate + Acetyl-CoA => Citrate. Citrate + CoA <=> Acetyl-CoA + H2O + Oxaloacetate (R00351, EC 2.3.3.1). Catalysed by citrate synthase: kdn (136344056).
Step 2: Citrate => Isocitrate. Citrate <=> cis-Aconitate + H2O (R01325, EC 4.2.1.3). Catalysed by aconitate hydratase: 136348367. Then: Isocitrate <=> cis-Aconitate + H2O (R01900, EC 4.2.1.3). Catalysed by aconitate hydratase: 136348367. Alternatively: Citrate <=> Isocitrate (R01324, EC 4.2.1.3). Catalysed by aconitate hydratase: 136348367.
Step 3: Isocitrate => 2-Oxoglutarate. Isocitrate + NADP+ <=> Oxalosuccinate + NADPH + H+ (R01899, EC 1.1.1.42). Catalysed by isocitrate dehydrogenase: Idh (136349148), 136349653. Then: Oxalosuccinate <=> 2-Oxoglutarate + CO2 (R00268, EC 1.1.1.42). Catalysed by isocitrate dehydrogenase: Idh, 136349653. Alternatively: Isocitrate + NADP+ <=> 2-Oxoglutarate + CO2 + NADPH + H+ (R00267, EC 1.1.1.42). Catalysed by isocitrate dehydrogenase: Idh, 136349653. Alternatively: Isocitrate + NAD+ <=> 2-Oxoglutarate + CO2 + NADH + H+ (R00709, EC 1.1.1.41). Catalysed by isocitrate dehydrogenase (NAD+): 136342079, Idh3a (136342840), Idh3b (136343396), Idh3g (136350731).

Serine biosynthesis, glycerate-3P => serine (module M00020, complete in this genome):
Step 1: 3-Phospho-D-glycerate <=> 3-Phosphonooxypyruvate. 3-Phospho-D-glycerate + NAD+ <=> 3-Phosphonooxypyruvate + NADH + H+ (R01513, EC 1.1.1.95). Catalysed by D-3-phosphoglycerate dehydrogenase / 2-oxoglutarate reductase: 136344931.
Step 2: 3-Phosphonooxypyruvate <=> O-Phospho-L-serine. O-Phospho-L-serine + 2-Oxoglutarate <=> 3-Phosphonooxypyruvate + L-Glutamate (R04173, EC 2.6.1.52). Catalysed by phosphoserine aminotransferase: 136346729.
Step 3: O-Phospho-L-serine => L-Serine. O-Phospho-L-serine + H2O <=> L-Serine + Orthophosphate (R00582, EC 3.1.3.3). Catalysed by phosphoserine phosphatase: 136343492.

Proline biosynthesis, glutamate => proline (module M00015, complete in this genome):
Step 1: L-Glutamate => L-Glutamyl 5-phosphate. ATP + L-Glutamate <=> ADP + L-Glutamyl 5-phosphate (R00239, EC 2.7.2.11). Catalysed by delta-1-pyrroline-5-carboxylate synthetase: P5CS (136342986).
Step 2: L-Glutamyl 5-phosphate => L-Glutamate 5-semialdehyde. L-Glutamate 5-semialdehyde + Orthophosphate + NADP+ <=> L-Glutamyl 5-phosphate + NADPH + H+ (R03313, EC 1.2.1.41). Catalysed by delta-1-pyrroline-5-carboxylate synthetase: P5CS.
Step 3: L-Glutamate 5-semialdehyde => (S)-1-Pyrroline-5-carboxylate. L-Glutamate 5-semialdehyde <=> (S)-1-Pyrroline-5-carboxylate + H2O (R03314). Non-enzymatic.
Step 4: (S)-1-Pyrroline-5-carboxylate => L-Proline. L-Proline + NADP+ <=> (S)-1-Pyrroline-5-carboxylate + NADPH + H+ (R01251, EC 1.5.1.2). Catalysed by pyrroline-5-carboxylate reductase: 136340606, P5cr (136340608), P5cr-2 (136349384).

Urea cycle (module M00029, partly present):
Step 1: Ammonia => Carbamoyl phosphate. Reaction R00149.
Step 2: Carbamoyl phosphate + L-Ornithine => L-Citrulline. Reaction R01398.
Step 3: L-Citrulline + L-Aspartate => N-(L-Arginino)succinate. ATP + L-Citrulline + L-Aspartate <=> AMP + Diphosphate + N-(L-Arginino)succinate (R01954, EC 6.3.4.5). Catalysed by argininosuccinate synthase: Ass (136349105).
Step 4: N-(L-Arginino)succinate => L-Arginine + Fumarate. N-(L-Arginino)succinate <=> Fumarate + L-Arginine (R01086, EC 4.3.2.1). Catalysed by argininosuccinate lyase: Argl (136348675).
Step 5: L-Arginine => L-Ornithine + Urea. L-Arginine + H2O <=> L-Ornithine + Urea (R00551, EC 3.5.3.1). Catalysed by arginase: arg (136339341).

Further reactions:
  3-Methyl-2-oxobutanoic acid <=> L-Valine. L-Valine + 2-Oxoglutarate <=> 3-Methyl-2-oxobutanoic acid + L-Glutamate (R01214, EC 2.6.1.42). Catalysed by branched-chain amino acid aminotransferase: Bcat (136341048).
  (S)-3-Methyl-2-oxopentanoic acid <=> L-Isoleucine. L-Isoleucine + 2-Oxoglutarate <=> (S)-3-Methyl-2-oxopentanoic acid + L-Glutamate (R02199, EC 2.6.1.42). Catalysed by branched-chain amino acid aminotransferase: Bcat.
  L-Threonine => 2-Oxobutanoate. L-Threonine <=> 2-Oxobutanoate + Ammonia (R00996, EC 4.3.1.19). Catalysed by threonine dehydratase: Srr (136342294).
  L-Methionine => S-Adenosyl-L-methionine. Orthophosphate + Diphosphate + S-Adenosyl-L-methionine <=> ATP + L-Methionine + H2O (R00177, EC 2.5.1.6). Catalysed by S-adenosylmethionine synthetase: Sam-S (136347278).
  L-Cystathionine => L-Cysteine. L-Cystathionine + H2O <=> L-Cysteine + Ammonia + 2-Oxobutanoate (R01001, EC 4.4.1.1). Catalysed by cystathionine gamma-lyase: Cth (136349547).
  N-Acetylornithine => L-Ornithine. N-Acetylornithine + H2O <=> Acetate + L-Ornithine (R00669, EC 3.5.1.14). Catalysed by aminoacylase: 136343289.
  D-Fructose 6-phosphate <=> D-Fructose 1,6-bisphosphate. ATP + D-Fructose 6-phosphate <=> ADP + D-Fructose 1,6-bisphosphate (R00756, EC 2.7.1.11). Catalysed by 6-phosphofructokinase 1: Pfk (136346196).
  D-Fructose 1,6-bisphosphate <=> D-Glyceraldehyde 3-phosphate. D-Fructose 1,6-bisphosphate <=> Glycerone phosphate + D-Glyceraldehyde 3-phosphate (R01068, EC 4.1.2.13). Catalysed by fructose-bisphosphate aldolase, class I: Ald1 (136342718).
  Phenylpyruvate => L-Phenylalanine. L-Phenylalanine + 2-Oxoglutarate <=> Phenylpyruvate + L-Glutamate (R00694, EC 2.6.1.1). Catalysed by aspartate aminotransferase, cytoplasmic: Got1 (136342205); aspartate aminotransferase, mitochondrial: Got2 (136340789).
  3-(4-Hydroxyphenyl)pyruvate => L-Tyrosine. L-Tyrosine + 2-Oxoglutarate <=> 3-(4-Hydroxyphenyl)pyruvate + L-Glutamate (R00734, EC 2.6.1.1). Catalysed by aspartate aminotransferase, cytoplasmic: Got1; aspartate aminotransferase, mitochondrial: Got2.
  D-Ribose 5-phosphate => 5-Phospho-alpha-D-ribose 1-diphosphate. ATP + D-Ribose 5-phosphate <=> AMP + 5-Phospho-alpha-D-ribose 1-diphosphate (R01049, EC 2.7.6.1). Catalysed by ribose-phosphate pyrophosphokinase: Prps (136340918).
  Pyruvate => Oxaloacetate. ATP + Pyruvate + HCO3- <=> ADP + Orthophosphate + Oxaloacetate (R00344, EC 6.4.1.1). Catalysed by pyruvate carboxylase: PCB (136343800).
  L-Aspartate <=> Oxaloacetate. L-Aspartate + 2-Oxoglutarate <=> Oxaloacetate + L-Glutamate (R00355, EC 2.6.1.1). Catalysed by aspartate aminotransferase, cytoplasmic: Got1; aspartate aminotransferase, mitochondrial: Got2.
  L-Aspartate => L-Asparagine. ATP + L-Aspartate + L-Glutamine + H2O <=> AMP + Diphosphate + L-Asparagine + L-Glutamate (R00578, EC 6.3.5.4). Catalysed by asparagine synthase (glutamine-hydrolysing): AsnS (136340974).
  L-Glutamate => L-Glutamine. ATP + L-Glutamate + Ammonia <=> ADP + Orthophosphate + L-Glutamine (R00253, EC 6.3.1.2). Catalysed by glutamine synthetase: Gs2 (136344752).
  L-Threonine <=> Glycine. L-Threonine <=> Glycine + Acetaldehyde (R00751, EC 4.1.2.48). Catalysed by threonine aldolase: 136343086.
  Glycine <=> L-Serine. 5,10-Methylenetetrahydrofolate + Glycine + H2O <=> Tetrahydrofolate + L-Serine (R00945, EC 2.1.2.1). Catalysed by glycine hydroxymethyltransferase: Shmt (136339977).
  L-Serine => Pyruvate. L-Serine <=> Pyruvate + Ammonia (R00220, EC 4.3.1.19). Catalysed by threonine dehydratase: Srr.
  2-Oxoglutarate <=> L-Glutamate. L-Alanine + 2-Oxoglutarate <=> Pyruvate + L-Glutamate (R00258, EC 2.6.1.2). Catalysed by alanine transaminase: 136339071.
  (S)-1-Pyrroline-5-carboxylate => L-Proline. L-Proline + NAD+ <=> (S)-1-Pyrroline-5-carboxylate + NADH + H+ (R01248, EC 1.5.1.2). Catalysed by pyrroline-5-carboxylate reductase: 136340606, P5cr, P5cr-2.
  L-Phenylalanine => L-Tyrosine. Tetrahydrobiopterin + L-Phenylalanine + Oxygen <=> Dihydrobiopterin + L-Tyrosine + H2O (R01795, EC 1.14.16.1). Catalysed by phenylalanine-4-hydroxylase: Hn (136341338).
  L-Leucine <=> 4-Methyl-2-oxopentanoate. L-Leucine + 2-Oxoglutarate <=> 4-Methyl-2-oxopentanoate + L-Glutamate (R01090, EC 2.6.1.42). Catalysed by branched-chain amino acid aminotransferase: Bcat.

Other genes on the map:
  136340759: glutamate synthase (NADH) [K00264; EC 1.4.1.14]

Modules complete in this genome:
  Serine biosynthesis, glycerate-3P => serine (M00020)
  Citrate cycle, first carbon oxidation, oxaloacetate => 2-oxoglutarate (M00010)
  Glycolysis, core module involving three-carbon compounds (M00002)
  PRPP biosynthesis, ribose-5P => PRPP (M00005)
  Pentose phosphate pathway, non-oxidative phase, fructose-6P => ribose-5P (M00007)
  Proline biosynthesis, glutamate => proline (M00015)
